AGORA2 Streptococcus mutans M230: Tryptophan metabolism
Organism: Streptococcus mutans M230
13 reactions and 14 genes.

reaction | equation | compartment | EC | gene rule | PMID
5HLTDL: 5-Hydroxy-L-Tryptophan Decarboxy-Lyase | 5-hydroxy-L-tryptophan + proton → Carbon dioxide + Serotonin | cytosol | 4.1.1.28 | SMU108_RS08640 or WP_002269225.1 | -
5HXKYNDCL: 5-Hydroxykynurenamine Decarboxy-Lyase | 5-hydroxykynurenine + proton → 5-Hydroxykynurenamine + Carbon dioxide | cytosol | 4.1.1.28 | WP_002269225.1 or SMU108_RS08640 | -
ACACT1r: Acetyl Coenzyme A C-Acetyltransferase | 2 Acetyl-CoA ⇌ Acetoacetyl-CoA + Coenzyme A | cytosol | 2.3.1.9 | - | -
ANS: anthranilate synthase | chorismate + L-glutamine → anthranilate + L-glutamate + proton + Pyruvate | cytosol | 4.1.3.27 | 857100.3.1242_1.peg | -
ANPRT: anthranilate phosphoribosyltransferase | anthranilate + 5-Phospho-alpha-D-ribose 1-diphosphate → Diphosphate + N-(5-Phospho-D-ribosyl)anthranilate | cytosol | 2.4.2.18 | 857100.3.1240_5.peg | -
PRAI: phosphoribosylanthranilate isomerase | N-(5-Phospho-D-ribosyl)anthranilate ⇌ 1-(2-Carboxyphenylamino)-1-deoxy-D-ribulose 5-phosphate | cytosol | 5.3.1.24 | 857100.3.1238_6.peg | -
IGPS: indole-3-glycerol-phosphate synthase | 1-(2-Carboxyphenylamino)-1-deoxy-D-ribulose 5-phosphate + proton → C-(3-Indolyl)-glycerol 3-phosphate + Carbon dioxide + Water | cytosol | 4.1.1.48 | 857100.3.1239_9.peg | -
TRPS1: tryptophan synthase (indoleglycerol phosphate) | C-(3-Indolyl)-glycerol 3-phosphate + L-serine → Glyceraldehyde 3-phosphate + Water + L-tryptophan | cytosol | 4.2.1.20 | 857100.3.1236_10.peg or 857100.3.1237_11.peg | -
TRPS3r: (1S,2R)-1-C-(indol-3-yl)glycerol 3-phosphate | C-(3-Indolyl)-glycerol 3-phosphate ⇌ Glyceraldehyde 3-phosphate + Indole | cytosol | 4.2.1.20 | SMU108_RS03160 and SMU108_RS03155 | -
TRPS2: tryptophan synthase (indole) | Indole + L-serine → Water + L-tryptophan | cytosol | 4.2.1.122, 4.2.1.20 | SMU108_RS03160 and SMU108_RS03155 | -
LTDCL: L-Tryptophan Decarboxy-Lyase | proton + L-tryptophan → Carbon dioxide + Tryptamine | cytosol | 4.1.1.28 | WP_002269225.1 or SMU108_RS08640 | -
ANS2: anthranilate synthase 2 | chorismate + Ammonium → anthranilate + Water + proton + Pyruvate | cytosol | 4.1.3.27 | SMU108_RS03130 and SMU108_RS03135 | -
HGLUCL: 3-Hydroxy-L-glutamate 1-carboxy-lyase | 3-Hydroxy-L-glutamate + proton ⇌ 4-Amino-3-hydroxybutanoate + Carbon dioxide | cytosol | - | WP_002267507.1 or SMU108_RS07700 | -

Genes: SMU108_RS08640, WP_002269225.1, 857100.3.1240_5.peg, 857100.3.1242_1.peg, SMU108_RS03130, SMU108_RS03135, WP_002267507.1, SMU108_RS07700, 857100.3.1239_9.peg, 857100.3.1238_6.peg, 857100.3.1236_10.peg, 857100.3.1237_11.peg, SMU108_RS03160, SMU108_RS03155